Starch and sucrose metabolism in Chlamydia trachomatis L1/440/LN
Subsystem of Path2Models BMID000000142714, a genome-scale metabolic model of Chlamydia trachomatis L1/440/LN. It holds 9 reactions and 10 genes.
The model assigns no subsystems; reactions are grouped by the KEGG pathway of their KEGG reaction, so a group may be only a fragment of its pathway. Arrows are two-way because the pipeline did not curate directions.

reaction | equation | compartment | EC | gene rule | PMID
MNXR35757_i: alpha-D-Glucose 6-phosphate ketol-isomerase | beta-D-fructofuranose 6-phosphate(2-) <=> alpha-D-glucose 6-phosphate(2-) | intracellular | 5.3.1.9 | L1440_00394 or MetaCyc_GJU4_399_MONOMER | -
MNXR34277_i: alpha-D-Glucose 1-phosphate 1,6-phosphomutase | alpha-D-glucose 6-phosphate(2-) <=> alpha-D-glucose 1-phosphate(2-) | intracellular | 5.4.2.10, 5.4.2.2, 5.4.2.5, 5.4.2.6, 5.4.2.8 | MetaCyc_GJU4_309_MONOMER | -
MNXR33815_i: ATP:alpha-D-glucose-1-phosphate adenylyltransferase | H(+) + ATP + alpha-D-glucose 1-phosphate(2-) <=> diphosphate(3-) + ADP-D-glucose | intracellular | 2.7.7.27 | L1440_00517 or MetaCyc_GJU4_519_MONOMER | -
MNXR59368_i: ADP-glucose:1,4-alpha-D-glucan 4-alpha-D-glucosyltransferase | linear maltodextrin + ADP <=> ADP-D-glucose + linear maltodextrin | intracellular | 2.4.1.21 | L1440_00849 | -
MNXR59322_i: 1,4-alpha-D-Glucan:1,4-alpha-D-glucan 6-alpha-D-(1,4-alpha-D-glucano)-transferase | linear maltodextrin <=> starch | intracellular | 2.4.1.18 | L1440_00927 | -
MNXR59323_i: 1,4-alpha-D-Glucan:orthophosphate alpha-D-glucosyltransferase | linear maltodextrin + alpha-D-glucose 1-phosphate(2-) <=> starch + phosphate | intracellular | 2.4.1.1 | L1440_00255 | -
MNXR61295_i: R09995 | alpha,alpha-trehalose <=> starch | intracellular | - | L1440_00044 | -
MNXR59801_i: 1,4-alpha-D-Glucan:1,4-alpha-D-glucan 4-alpha-D-glycosyltransferase | maltose <=> D-glucopyranose + linear maltodextrin | intracellular | 2.4.1.25 | L1440_00088 | -
MNXR14508_i: maltose glucohydrolase | maltose + H2O <=> 2 alpha-D-glucose | intracellular | 3.2.1.20 | L1440_00088 | -

Genes: L1440_00394, MetaCyc_GJU4_399_MONOMER, L1440_00517, MetaCyc_GJU4_519_MONOMER, L1440_00927, L1440_00255, L1440_00088, L1440_00849, L1440_00044, MetaCyc_GJU4_309_MONOMER